One subsystem of AGORA2 Klebsiella pneumoniae subsp pneumoniae KPNIH11, a genome-scale metabolic model of Klebsiella pneumoniae subsp pneumoniae KPNIH11, version 2.01: 3 reactions and 2 genes.
Reactions are grouped by the subsystem they have in other AGORA2 strains.

1. 6, 7-Dihydropteridine Reductase, EC 1.5.1.34
   6,7-dihydrobiopterin + proton + Nicotinamide adenine dinucleotide - reduced -> Nicotinamide adenine dinucleotide + 5,6,7,8-tetrahydrobiopterin  (cytoplasm)
   Genes: KPNIH11_RS12075

2. GTP Cyclohydrolase I, EC 3.5.4.16
   GTP + Water -> 7,8-dihydroneopterin 3-triphosphate(4-) + Formate + proton  (cytoplasm)
   Genes: 1094171.3.89_1.peg

3. NADPH:6, 7-Dihydropteridine Oxidoreductase Ec:1.5.1.34
   6,7-dihydrobiopterin + proton + Nicotinamide adenine dinucleotide phosphate - reduced -> Nicotinamide adenine dinucleotide phosphate + 5,6,7,8-tetrahydrobiopterin  (cytoplasm)
   Genes: KPNIH11_RS12075

Subsystem: Tetrahydrobiopterin metabolism